One subsystem of lane121s003979_bin.1.s (franciscozorrilla/soil_auxo), a genome-scale metabolic model of an organism or community that the file does not name: 4 reactions and 5 genes.
The model file names no subsystems; reactions are grouped by the subsystem or pathway that their identifiers have in BiGG, VMH, KEGG or MetaCyc, so a group may be only a fragment of its pathway.

- R R 2 3 Butanediol + NAD+ <-> R Acetoin + H+ + NADH in the cytosol. R R  butanediol dehydrogenase (EC 1.1.1.4), encoded by NODE_10_length_185256_cov_122_146728_49.
- ATP + Butyrate (n-C4:0) <-> ADP + Butanoyl phosphate in the cytosol. Butyrate kinase (EC 2.7.2.7), encoded by NODE_1_length_1346747_cov_118_252067_783.
- Butanoyl-CoA + Phosphate <-> Butanoyl phosphate + CoA in the cytosol. Phosphate butyryltransferase (EC 2.3.1.19), encoded by NODE_13_length_150714_cov_132_147500_24 or NODE_1_length_1346747_cov_118_252067_785.
- CO2 + H2O <-> H+ + Bicarbonate in the cytosol. HCO3 equilibration reaction (EC 4.2.1.1), encoded by NODE_11_length_179706_cov_127_741417_161 (can also be spontaneous).

Genes: NODE_10_length_185256_cov_122_146728_49, NODE_1_length_1346747_cov_118_252067_783, NODE_11_length_179706_cov_127_741417_161, NODE_13_length_150714_cov_132_147500_24, NODE_1_length_1346747_cov_118_252067_785

Subsystem: Butanoate metabolism